1261061.4 (emmamglass/bacterialvaginosis_interactions): Amino sugar and nucleotide sugar metabolism
Organism: Gardnerella pickettii JCP7719
11 reactions and 10 genes.
The model file names no subsystems; reactions are grouped by the subsystem or pathway that their identifiers have in BiGG, VMH, KEGG or MetaCyc, so a group may be only a fragment of its pathway.
The model names genes by KEGG entries, such as acel:acsn021_26320. These are probably homologs, not this organism's own genes.

1. chitobiose N-acetylglucosaminohydrolase (rxn15005_c), EC 3.2.1.52
   H2O + Chitobiose ⇌ 2 N-Acetyl-beta-D-glucosamine  (cytosol)
   Genes: acel:acsn021_26320 or gdj:Gdia_1396

2. Udp-4-Deoxy-4-Formamido-L-Arabinose:Undecaprenyl-Phosphate 4-Deoxy-4-Formamido-L-Arabinosyltransferase (rxn07476_c), EC 2.4.2.-, 2.7.8.30
   Undecaprenylphosphate + UDP-L-Ara4FN + H+ ⇌ Undecaprenyl phosphate alpha-L-Ara4FN + UDP  (cytosol)
   Genes: pmai:CF386_11325

3. N-Acetyl-D-glucosamine-6-phosphate amidohydrolase (rxn01484_c), EC 3.5.1.25
   N-Acetyl-D-glucosamine 6-phosphate + H2O ⇌ Acetate + D-Glucosamine phosphate  (cytosol)
   Genes: gvh:HMPREF9231_0061

4. D-Glucosamine-6-Phosphate Aminohydrolase (Ketol Isomerizing) (rxn15061_c), EC 3.5.99.6
   H2O + D-Glucosamine phosphate ⇌ NH3 + 6-O-phosphonato-beta-D-fructofuranose  (cytosol)
   Genes: gvh:HMPREF9231_0060

5. Phosphoglucosamine Mutase (rxn32450_c), EC 5.4.2.10
   D-Glucosamine phosphate ⇌ D-Glucosamine1-phosphate  (cytosol)
   Genes: gvg:HMPREF0421_20430

6. Glucosamine-1-Phosphate N-Acetyltransferase (rxn30020_c), EC 2.3.1.157
   D-Glucosamine1-phosphate + Acetyl-CoA → CoA + H+ + N-Acetyl-D-glucosamine1-phosphate  (cytosol)
   Genes: gvh:HMPREF9231_0599

7. Udp-N-Acetylglucosamine Diphosphorylase (rxn30068_c), EC 2.7.7.23
   N-Acetyl-D-glucosamine1-phosphate + UTP ⇌ PPi + UDP-N-acetylglucosamine  (cytosol)
   Genes: gvh:HMPREF9231_0599

8. Phosphoenolpyruvate:Udp-N-Acetyl-D-Glucosamine 1-Carboxyvinyl-Transferase (rxn00461_c), EC 2.5.1.7
   UDP-N-acetylglucosamine + Phosphoenolpyruvate → UDP-N-acetylglucosamine enolpyruvate + Phosphate  (cytosol)
   Genes: gvh:HMPREF9231_1225

9. UDP-N-acetylmuramate:NADP+ oxidoreductase (rxn02285_c), EC 1.1.1.158, 1.3.1.98
   NADP + UDP-MurNAc ⇌ NADPH + H+ + UDP-N-acetylglucosamine enolpyruvate  (cytosol)
   Genes: gvh:HMPREF9231_0227

10. UDP-N-acetylmuramate:NADP+ oxidoreductase (rxn02284_c), EC 1.1.1.158, 1.3.1.98
   UDP-MurNAc + NAD ⇌ NADH + H+ + UDP-N-acetylglucosamine enolpyruvate  (cytosol)
   Genes: gvh:HMPREF9231_0227

11. N-Acetyl-D-glucosamine 6-phosphate 2-epimerase (rxn01506_c), EC 5.1.3.9
   N-Acetyl-D-glucosamine 6-phosphate ⇌ N-Acetylmannosamine 6-phosphate  (cytosol)
   Genes: gvg:HMPREF0421_20175